Valine, leucine, and isoleucine metabolism in an organism or community that the file does not name
Subsystem of E. coli iJR904 (bioasp/meneco-pp), a genome-scale metabolic model of an organism or community that the file does not name. It holds 10 reactions.
The model file names no subsystems; reactions are grouped by the subsystem or pathway that their identifiers have in BiGG, VMH, KEGG or MetaCyc, so a group may be only a fragment of its pathway.

1. Acetolactate synthase, EC 2.2.1.6
   H+ + 2 Pyruvate -> CO2 + (S)-2-Acetolactate  (cytosol)

2. Dihydroxy-acid dehydratase (2,3-dihydroxy-3-methylbutanoate), EC 4.2.1.9
   (R)-2,3-Dihydroxy-3-methylbutanoate -> H2O + 3-Methyl-2-oxobutanoate  (cytosol)

3. 2-isopropylmalate synthase, EC 2.3.3.13
   3-Methyl-2-oxobutanoate + Acetyl-CoA + H2O -> H+ + 3-Carboxy-3-hydroxy-4-methylpentanoate + CoA  (cytosol)

4. Valine transaminase, EC 2.6.1.42, 2.6.1.6
   2-Oxoglutarate + val-L <-> glu-L + 3-Methyl-2-oxobutanoate  (cytosol)

5. Isoleucine transaminase, EC 2.6.1.42
   2-Oxoglutarate + ile-L <-> glu-L + (S)-3-Methyl-2-oxopentanoate  (cytosol)

6. 3-isopropylmalate dehydrogenase, EC 1.1.1.85
   3-Carboxy-2-hydroxy-4-methylpentanoate + NAD+ -> H+ + 3-Carboxy-4-methyl-2-oxopentanoate + NADH  (cytosol)

7. 2-Oxo-4-methyl-3-carboxypentanoate decarboxylation, EC 1.1.1.85
   3-Carboxy-4-methyl-2-oxopentanoate + H+ -> CO2 + 4-Methyl-2-oxopentanoate  (cytosol)

8. 3-isopropylmalate dehydratase, EC 4.2.1.33
   3-Carboxy-2-hydroxy-4-methylpentanoate <-> 2-Isopropylmaleate + H2O  (cytosol)

9. L-threonine deaminase, EC 4.3.1.19
   thr-L -> Ammonium + 2-Oxobutanoate  (cytosol)

10. 2-aceto-2-hydroxybutanoate synthase, EC 2.2.1.6
   2-Oxobutanoate + H+ + Pyruvate -> CO2 + (S)-2-Aceto-2-hydroxybutanoate  (cytosol)